Glutathione metabolism in an organism or community that the file does not name
Subsystem of SRR9219969.asm1 (Gibbons-Lab/2021_microbiome_course_data), a genome-scale metabolic model of an organism or community that the file does not name. It holds 3 reactions and 4 genes.
The model file names no subsystems; reactions are grouped by the subsystem or pathway that their identifiers have in BiGG, VMH, KEGG or MetaCyc, so a group may be only a fragment of its pathway.

- 2 Reduced glutathione + Hydrogen peroxide => Oxidized glutathione + 2 H2O in the extracellular space. Glutathione peroxidase (EC 1.11.1.9), encoded by k141_95_5. Rhea 16833, 16834; KEGG R00274; MetaNetX MNXR100446.
- 2 Reduced glutathione + Hydrogen peroxide => Oxidized glutathione + 2 H2O in the cytosol. Glutathione peridoxase (EC 1.11.1.9), encoded by k141_160_50 or k141_95_5 or k141_95_61. Rhea 16833, 16834; KEGG R00274; MetaNetX MNXR100446.
- Reduced glutathione + H2O => Cys Gly + L-Glutamate in the cytosol. Glutathione hydralase (periplasmic) (EC 3.4.19.13), encoded by k141_68_109. Rhea 28807, 28808; KEGG R00494; MetaNetX MNXR100136.

Genes: k141_95_5, k141_160_50, k141_95_61, k141_68_109